CC4414_CarveMe_Model (pramotec/GSMN_chlamy): Transport, solvent extrusion
Organism: an organism or community that the file does not name
5 reactions and 4 genes.
The model file names no subsystems; reactions are grouped by the subsystem or pathway that their identifiers have in BiGG, VMH, KEGG or MetaCyc, so a group may be only a fragment of its pathway.

reaction | equation | compartment | EC | gene rule | PMID
IND3ACtpp: Indole 3 acetic acid export  periplasm | H+ [periplasm] + Indole 3 acetate [cytosol] => H+ [cytosol] + Indole 3 acetate [periplasm] | several | - | - | -
INDOLEt5: Indole transport out via proton antiport  cytosolexternal | H+ [periplasm] + Indole [cytosol] => H+ [cytosol] + Indole [extracellular space] | several | - | g11597_t1 or (g19573_t1 and g834_t1) | -
PEALtabc: Phenylethanol extrusiont via ABC system | ATP [cytosol] + H2O [cytosol] + Phenylethyl alcohol [cytosol] => ADP [cytosol] + H+ [cytosol] + Phenylethyl alcohol [extracellular space] + Phosphate [cytosol] | several | - | g17916_t1 | -
TOLt5: Toluene  transport out via proton antiport  cytosolexternal | H+ [periplasm] + Toluene [cytosol] => H+ [cytosol] + Toluene [extracellular space] | several | - | g11597_t1 or (g19573_t1 and g834_t1) | -
TOLt6: Toluene transport out via proton antiport  periplasmexternal | H+ [periplasm] + Toluene [periplasm] => H+ [cytosol] + Toluene [extracellular space] | several | - | g11597_t1 or (g19573_t1 and g834_t1) | -